1262828.0 (lanl/friendlyNets): Pyruvate metabolism
Organism: Clostridium sp. CAG:62
5 reactions and 7 genes.
The model file names no subsystems; reactions are grouped by the subsystem or pathway that their identifiers have in BiGG, VMH, KEGG or MetaCyc, so a group may be only a fragment of its pathway.

reaction | equation | compartment | EC | gene rule | PMID
rxn00162_c0: oxaloacetate carboxy-lyase (pyruvate-forming) | Oxaloacetate + H+ → CO2 + Pyruvate | cytosol | 1.1.1.38, 1.1.1.40, 4.1.1.112 | CDD74894.1 or CDD74893.1 or CDD74892.1 | -
rxn00151_c0: ATP:pyruvate,phosphate phosphotransferase | ATP + Phosphate + Pyruvate → PPi + AMP + Phosphoenolpyruvate + 2 H+ | cytosol | 2.7.9.1 | CDD74613.1 | -
rxn00161_c0: (S)-Malate:NADP+ oxidoreductase(oxaloacetate-decarboxylating) | NADP + L-Malate → NADPH + CO2 + Pyruvate | cytosol | 1.1.1.40 | CDD74287.1 | -
rxn01274_c0: (R)-S-Lactoylglutathione hydrolase | (R)-S-Lactoylglutathione + H2O → GSH + D-Lactate + H+ | cytosol | 3.1.2.6 | CDD74470.1 | -
rxn00157_c0: Acetyl-CoA:formate C-acetyltransferase | Acetyl-CoA + Formate → CoA + Pyruvate | cytosol | 2.3.1.54 | CDD75149.1 | -